One subsystem of Model Exported from COBRA Toolbox (emilpaulitz/PCM), a genome-scale metabolic model of an organism or community that the file does not name: 4 reactions and 4 genes.

- Adenosine 5-triphosphate + dADP + 0.00284732 prot_G01474 => Adenosine 5-diphosphate + dATP in the chloroplast. ATP:dADP phosphotransferase (EC 2.7.4.6), encoded by ATAre_1_5G61000.
- Adenosine 5-triphosphate + H+, proton + dGDP + 0.00342846 prot_O49203 => Adenosine 5-diphosphate + dGTP in the chloroplast. ATP:dGDP phosphotransferase (EC 2.7.4.6), encoded by At4g11010.
- Adenosine 5-triphosphate + H+, proton + dGDP + 0.00343365 prot_Q8LAH8 => Adenosine 5-diphosphate + dGTP in the chloroplast. ATP:dGDP phosphotransferase (EC 2.7.4.6), encoded by At4g23900.
- Adenosine 5-triphosphate + H+, proton + dGDP + 0.00340394 prot_O64903 => Adenosine 5-diphosphate + dGTP in the chloroplast. ATP:dGDP phosphotransferase (EC 2.7.4.6), encoded by At5g63310.

Genes: ATAre_1_5G61000, At4g11010, At4g23900, At5g63310

Subsystem: MetaCyc:purine deoxyribonucleosides salvage